Vitamin B6 metabolism in Salmonella heidelberg (strain SL476)
Subsystem of Path2Models BMID000000141208, a genome-scale metabolic model of Salmonella heidelberg (strain SL476). It holds 18 reactions and 17 genes.
The model assigns no subsystems; reactions are grouped by the KEGG pathway of their KEGG reaction, so a group may be only a fragment of its pathway. Arrows are two-way because the pipeline did not curate directions.

1. Pyridoxamine-5'-phosphate:oxygen oxidoreductase (deaminating) (MNXR4532_i), EC 1.4.3.5
   H2O + pyridoxamine 5'-phosphate(1-) + dioxygen ⇌ NH4(+) + pyridoxal 5'-phosphate + hydrogen peroxide  (intracellular)
   Genes: SeHA_C1618 or MetaCyc_GH9O_1870_MONOMER

2. Pyridoxamine:oxygen oxidoreductase (deaminating) (MNXR14875_i), EC 1.4.3.5
   H2O + dioxygen + pyridoxaminium(1+) ⇌ NH4(+) + hydrogen peroxide + pyridoxal  (intracellular)
   Genes: SeHA_C1618

3. ATP:pyridoxal 5'-phosphotransferase (MNXR4538_i), EC 2.7.1.35
   H(+) + pyridoxal 5'-phosphate + ADP ⇌ ATP + pyridoxal  (intracellular)
   Genes: SeHA_C1620 or SeHA_C2695 or MetaCyc_GH9O_517_MONOMER

4. Pyridoxine:oxygen oxidoreductase (deaminating) (MNXR4540_i), EC 1.1.3.12, 1.4.3.5
   dioxygen + pyridoxine ⇌ hydrogen peroxide + pyridoxal  (intracellular)
   Genes: SeHA_C1618

5. Pyridoxine:NADP+ 4-oxidoreductase (MNXR6914_i), EC 1.1.1.65
   H(+) + pyridoxal + NADPH ⇌ pyridoxine + NADP(+)  (intracellular)
   Genes: SeHA_C1618

6. ATP:pyridoxine 5'-phosphotransferase (MNXR4539_i), EC 2.7.1.-, 2.7.1.35
   H(+) + pyridoxine 5'-phosphate(2-) + ADP ⇌ ATP + pyridoxine  (intracellular)
   Genes: SeHA_C1620 or SeHA_C2695 or MetaCyc_GH9O_517_MONOMER

7. pyridoxine-5'-phosphate phosphohydrolase (MNXR4141_i), EC 3.1.3.74
   H2O + pyridoxine 5'-phosphate(2-) ⇌ pyridoxine + phosphate  (intracellular)
   Genes: SeHA_C1620 or SeHA_C2695

8. pyridoxal-5'-phosphate phosphohydrolase (MNXR4543_i), EC 3.1.3.74
   pyridoxal + phosphate ⇌ pyridoxal 5'-phosphate + H2O  (intracellular)
   Genes: SeHA_C1620 or SeHA_C2695

9. Pyridoxine 5-phosphate:oxygen oxidoreductase (MNXR4138_i), EC 1.4.3.5
   dioxygen + pyridoxine 5'-phosphate(2-) ⇌ pyridoxal 5'-phosphate + hydrogen peroxide  (intracellular)
   Genes: SeHA_C1618 or MetaCyc_GH9O_1870_MONOMER

10. ATP:pyridoxal 5'-phosphotransferase (MNXR4534_i), EC 2.7.1.35
   H(+) + pyridoxamine 5'-phosphate(1-) + ADP ⇌ ATP + pyridoxaminium(1+)  (intracellular)
   Genes: SeHA_C1620 or SeHA_C2695 or MetaCyc_GH9O_517_MONOMER or MetaCyc_GH9O_1868_MONOMER

11. pyridoxamine-5'-phosphate phosphohydrolase (MNXR3064_i), EC 3.1.3.74
   H2O + pyridoxamine 5'-phosphate(1-) ⇌ pyridoxaminium(1+) + phosphate  (intracellular)
   Genes: SeHA_C1620 or SeHA_C2695

12. pyridoxine 5'-phosphate synthase (MNXR8716_i), EC 2.6.99.2
   H(+) + 2 H2O + pyridoxine 5'-phosphate(2-) + phosphate ⇌ 3-ammonio-2-oxopropyl phosphate(1-) + 1-deoxy-D-xylulose 5-phosphate(2-)  (intracellular)
   Genes: SeHA_C2844 or MetaCyc_GH9O_346_MONOMER

13. R07406 (MNXR60406_i), EC 1.1.1.262
   2 H(+) + (2S)-2-amino-3-oxo-4-(phosphonatooxy)butanoate ⇌ 3-ammonio-2-oxopropyl phosphate(1-) + CO(2)  (intracellular)

14. O-Phospho-4-hydroxy-L-threonine phospho-lyase (adding water) (MNXR239_i), EC 4.2.3.1
   H2O + 4-(phosphonooxy)-L-threonine ⇌ 4-hydroxy-L-threonine + phosphate  (intracellular)
   Genes: SeHA_C0004

15. NAD-dependent threonine 4-phosphate dehydrogenase (MNXR56517_i), EC 1.1.1.262
   2 H(+) + NADH(2-) + (2S)-2-amino-3-oxo-4-(phosphonatooxy)butanoate ⇌ 4-(phosphonooxy)-L-threonine + NAD(+)  (intracellular)
   Genes: SeHA_C0097 or SeHA_C0187

16. 4-phospho-D-erythronate:NAD+ 2-oxidoreductase (MNXR4160_i), EC 1.1.1.290
   H(+) + NADH(2-) + (R)-3-hydroxy-2-oxo-4-(phosphonatoooxy)butanoate ⇌ 4-O-phosphonato-D-erythronate(3-) + NAD(+)  (intracellular)
   Genes: SeHA_C2612 or MetaCyc_GH9O_598_MONOMER

17. D-erythrose 4-phosphate:NAD+ oxidoreductase (MNXR1822_i), EC 1.2.1.72
   H2O + D-erythrose 4-phosphate(2-) + NAD(+) ⇌ 2 H(+) + NADH(2-) + 4-O-phosphonato-D-erythronate(3-)  (intracellular)
   Genes: SeHA_C3307 or MetaCyc_GH9O_3818_MONOMER

18. O-Phospho-4-hydroxy-L-threonine:2-oxoglutarate aminotransferase (MNXR32039_i), EC 2.6.1.52
   2-oxoglutarate + 4-(phosphonooxy)-L-threonine ⇌ (R)-3-hydroxy-2-oxo-4-(phosphonatoooxy)butanoate + L-glutamate  (intracellular)
   Genes: SeHA_C1075 or MetaCyc_GH9O_2536_MONOMER

Genes: SeHA_C1618, MetaCyc_GH9O_1870_MONOMER, SeHA_C1620, SeHA_C2695, MetaCyc_GH9O_517_MONOMER, MetaCyc_GH9O_1868_MONOMER, SeHA_C0004, SeHA_C0097, SeHA_C0187, SeHA_C1075, MetaCyc_GH9O_2536_MONOMER, SeHA_C2612, MetaCyc_GH9O_598_MONOMER, SeHA_C3307, MetaCyc_GH9O_3818_MONOMER, SeHA_C2844, MetaCyc_GH9O_346_MONOMER